A KEGG organism pathway
Organism: Burkholderia pseudomallei K96243 (Prokaryotes > Bacteria > Betaproteobacteria > Burkholderia)
Derived from the reference map by orthology, which does not show that the pathway is active here.

Reactions:
  N-Acylsphingosine => Glucosylceramide. UDP-glucose + N-Acylsphingosine <=> UDP + Glucosylceramide (R01497, EC 2.4.1.80). Catalysed by ceramide glucosyltransferase: BPSL0293, BPSL2399.
  Sphingosine 1-phosphate => Ethanolamine phosphate. Sphingosine 1-phosphate <=> Ethanolamine phosphate + Hexadecenal (R06516, EC 4.1.2.27). Catalysed by sphinganine-1-phosphate aldolase: BPSS2025, BPSS2021.
  Sphinganine 1-phosphate => Ethanolamine phosphate. Sphinganine 1-phosphate <=> Ethanolamine phosphate + Hexadecanal (R02464, EC 4.1.2.27). Catalysed by sphinganine-1-phosphate aldolase: BPSS2025, BPSS2021.
  Digalactosylceramide => Galactosylceramide. Digalactosylceramide + H2O <=> Galactosylceramide + D-Galactose (R04019, EC 3.2.1.22). Catalysed by alpha-galactosidase: BPSS2081.
  Gangliotriaosylceramide-II3 sulfate => Lactosylceramide sulfate. Gangliotriaosylceramide-II3 sulfate + H2O <=> Lactosylceramide sulfate + N-Acetyl-D-galactosamine (R12963, EC 3.2.1.52). Catalysed by hexosaminidase: BPSL0500.
  Globoside => alpha-D-Galactosyl-(1->4)-beta-D-galactosyl-(1->4)-beta-D-glucosyl-(1<->1)-ceramide. alpha-D-Galactosyl-(1->4)-beta-D-galactosyl-(1->4)-beta-D-glucosyl-(1<->1)-ceramide + N-Acetyl-D-galactosamine <=> Globoside + H2O (R04184, EC 3.2.1.52). Catalysed by hexosaminidase: BPSL0500.
  alpha-D-Galactosyl-(1->4)-beta-D-galactosyl-(1->4)-beta-D-glucosyl-(1<->1)-ceramide => Lactosylceramide. alpha-D-Galactosyl-(1->4)-beta-D-galactosyl-(1->4)-beta-D-glucosyl-(1<->1)-ceramide + H2O <=> D-Galactose + Lactosylceramide (R03618, EC 3.2.1.22). Catalysed by alpha-galactosidase: BPSS2081.
  N-Acetyl-D-galactosaminyl-(N-acetylneuraminyl)-D-galactosyl-D-glucosylceramide => GM3. N-Acetyl-D-galactosaminyl-(N-acetylneuraminyl)-D-galactosyl-D-glucosylceramide + H2O <=> GM3 + N-Acetyl-D-galactosamine (R04586, EC 3.2.1.52). Catalysed by hexosaminidase: BPSL0500.
  GA2 => Lactosylceramide. GA2 + H2O <=> Lactosylceramide + N-Acetyl-D-galactosamine (R03492, EC 3.2.1.52). Catalysed by hexosaminidase: BPSL0500.

Name of this pathway: Sphingolipid metabolism - Burkholderia pseudomallei K96243
KEGG pathway bps00600
Class: Metabolism > Lipid metabolism
